Alternate Carbon Metabolism in Treponema succinifaciens DSM 2489
Subsystem of EMBL GEMs Treponema succinifaciens DSM 2489, a genome-scale metabolic model of Treponema succinifaciens DSM 2489. It holds 52 reactions and 42 genes.
The model file names no subsystems; reactions are grouped by the subsystem or pathway that their identifiers have in BiGG, VMH, KEGG or MetaCyc, so a group may be only a fragment of its pathway.

- D-Ribulose 5-phosphate ⇌ D-Arabinose 5-phosphate in the cytosol. Arabinose-5-phosphate isomerase (EC 5.3.1.13), no gene assigned.
- N-acetylmuramate 6-phosphate + H2O → N-Acetyl-D-glucosamine 6-phosphate + D-Lactate in the cytosol. N-acetylmuramate 6-phosphate hydrolase (EC 4.2.1.126), no gene assigned.
- N-Acetyl-D-mannosamine 6-phosphate ⇌ N-Acetyl-D-glucosamine 6-phosphate in the cytosol. N-acetylmannosamine 6-phosphate epimerase (EC 5.1.3.9), no gene assigned.
- N-Acetyl-D-mannosamine + ATP → N-Acetyl-D-mannosamine 6-phosphate + ADP + H+ in the cytosol. N-acetyl-D-mannosamine kinase (EC 2.7.1.60), encoded by hprK [WP_013702388_1].
- D Arabinose ⇌ D-Ribulose in the cytosol. L-fucose isomerase (EC 5.3.1.3), encoded by mutS [WP_013702007_1].
- L-Arabinose ⇌ L-Ribulose in the cytosol. L-arabinose isomerase (EC 5.3.1.4), no gene assigned.
- ATP + L-Ribulose → ADP + H+ + L-Ribulose 5-phosphate in the cytosol. L-ribulokinase (L-ribulose) (EC 2.7.1.16), encoded by TRESU_RS11970 [WP_013702466_1].
- L-Ribulose 5-phosphate ⇌ D-Xylulose 5-phosphate in the cytosol. L-ribulose-phosphate 4-epimerase (EC 5.1.3.4), encoded by araD [WP_013702465_1].
- H2O + Cyclic diguanosine monophosphate → H+ + 5-Phosphoguanylyl(3->5)guanosine in the cytosol. 3,5-cyclic-nucleotide phosphodiesterase, encoded by TRESU_RS13965 [WP_013700444_1] or TRESU_RS01160 [WP_013700496_1] or TRESU_RS05300 [WP_013701252_1] or TRESU_RS10380 [WP_013702172_1] or TRESU_RS14440 [WP_013702604_1] or TRESU_RS14365 [WP_052299598_1].
- 2-Dehydro-3-deoxy-D-gluconate + ATP → 2-Dehydro-3-deoxy-D-gluconate 6-phosphate + ADP + H+ in the cytosol. 2-dehydro-3-deoxygluconokinase (EC 2.7.1.45), encoded by TRESU_RS00465 [WP_013700371_1].
- H2O + Sucrose 6-phosphate → D-Fructose + D-Glucose 6-phosphate in the cytosol. Beta-fructofuranosidase (EC 3.2.1.26), encoded by TRESU_RS04725 [WP_013701147_1].
- ATP + D-Fructose → ADP + D-Fructose 6-phosphate + H+ in the cytosol. Hexokinase (D-fructose:ATP) (EC 2.7.1.4), encoded by TRESU_RS04730 [WP_013701148_1] or TRESU_RS07970 [WP_013701739_1].
- D-Mannose 6-phosphate ⇌ D-Fructose 6-phosphate in the cytosol. Mannose-6-phosphate isomerase (EC 5.3.1.8), encoded by TRESU_RS09400 [WP_013702017_1].
- D-Glucose ⇌ D-Fructose in the cytosol. Xylose isomerase (EC 5.3.1.5), encoded by xylA [WP_013701478_1].
- D-Glucose 1-phosphate ⇌ D-Glucose 6-phosphate in the cytosol. Phosphoglucomutase (EC 5.4.2.5), encoded by WP_013702289.1.
- Glycerol 3-phosphate + NADP+ ⇌ Dihydroxyacetone phosphate + H+ + NADPH in the cytosol. Glycerol-3-phosphate dehydrogenase (NADP) (EC 1.1.1.94), encoded by TRESU_RS02100 [WP_013700671_1].
- D-Tagatose 1,6-biphosphate ⇌ Dihydroxyacetone phosphate + Glyceraldehyde 3-phosphate in the cytosol. Tagatose-bisphosphate aldolase (EC 4.1.2.40), no gene assigned.
- Alpha-D-Galactose 1-phosphate + H2O → D-Galactose + Phosphate in the periplasm. D-galactose 1-phosphatase (EC 3.1.3.94), encoded by TRESU_RS07200 [WP_013701593_1].
- H2O + Melibiose → D-Galactose + D-Glucose in the cytosol. A-galactosidase (melibiose) (EC 3.2.1.22), no gene assigned.
- ATP + D-Galactose ⇌ ADP + Alpha-D-Galactose 1-phosphate + H+ in the cytosol. Galactokinase (EC 2.7.1.6), encoded by TRESU_RS05050 [WP_013701208_1] or TRESU_RS05435 [WP_013701275_1].
- Galactitol 1-phosphate + NAD+ ⇌ H+ + NADH + D-Tagatose 6-phosphate in the cytosol. Galactitol-1-phosphate dehydrogenase (EC 1.1.1.251, 1.1.1.), no gene assigned.
- ATP + D-Tagatose 6-phosphate → ADP + H+ + D-Tagatose 1,6-biphosphate in the cytosol. Phosphofructokinase (EC 2.7.1.56), encoded by TRESU_RS01740 [WP_013700608_1].
- ATP + D-Mannose → ADP + H+ + D-Mannose 6-phosphate in the cytosol. Hexokinase (D-mannose:ATP) (EC 2.7.1.7), encoded by TRESU_RS07970 [WP_013701739_1].
- D-Mannose 1-phosphate ⇌ D-Mannose 6-phosphate in the cytosol. Phosphomannomutase (EC 5.4.2.8), encoded by TRESU_RS10485 [WP_013702188_1] or WP_013702289.1.
- H+ + Hydroxypyruvate + NADH → (R)-Glycerate + NAD+ in the cytosol. Hydroxypyruvate reductase (NADH) (EC 1.1.1.81), encoded by TRESU_RS07015 [WP_013701558_1].
- H2O + Lactose → D-Galactose + D-Glucose in the cytosol. B-galactosidase (EC 3.2.1.23), encoded by TRESU_RS10220 [WP_013702139_1].
- H+ + L-Lactaldehyde + NADH ⇌ (S)-Propane-1,2-diol + NAD+ in the cytosol. Lacaldehyde reductase (S-propane-1,2-diol forming) (EC 1.1.1.77), encoded by TRESU_RS04950 [WP_013701188_1] or TRESU_RS12875 [WP_013702633_1].
- Methylisocitrate ⇌ Pyruvate + Succinate in the cytosol. Methylisocitrate lyase (EC 4.1.3.30), no gene assigned.
- Succinyl-CoA → (S)-Methylmalonyl-CoA in the cytosol. Methylmalonyl-CoA mutase, no gene assigned.
- 2-Oxobutanoate + CoA → Formate + Propanoyl-CoA in the cytosol. 2-Oxobutanoate formate lyase (EC 2.3.1.54), encoded by pflB [WP_013700438_1] or (pflB [WP_013700438_1] and pflA [WP_013700442_1]).
- H2O + Oxaloacetate + Propanoyl-CoA → 2-Methylcitrate + CoA + H+ in the cytosol. 2-methylcitrate synthase (EC 2.3.3.5), encoded by TRESU_RS03100 [WP_013700857_1].
- Phosphate + Propanoyl-CoA → CoA + Propanoyl phosphate in the cytosol. Phosphate acetyltransferase (EC 2.3.1.8), encoded by pta [WP_013702285_1].
- ADP + Propanoyl phosphate ⇌ ATP + Propionate (n-C3:0) in the cytosol. Propionate kinase (EC 2.7.2.15), encoded by TRESU_RS00385 [WP_041612103_1].
- ATP + CoA + Phenylacetic acid → AMP + Phenylacetyl-CoA + Diphosphate in the cytosol. Phenylacetate-CoA ligase (EC 6.2.1.30), encoded by TRESU_RS12255 [WP_013702511_1].
- 2-Phosphoglycolate + H2O → Glycolate + Phosphate in the cytosol. Phosphoglycolate phosphatase (EC 3.1.3.18), encoded by TRESU_RS02595 [WP_013700762_1] or TRESU_RS04970 [WP_013701192_1] or TRESU_RS06240 [WP_013701420_1] or TRESU_RS11305 [WP_013702344_1].
- 2-Deoxy-D-ribose 1-phosphate ⇌ 2-Deoxy-D-ribose 5-phosphate in the cytosol. Phosphopentomutase 2 (deoxyribose) (EC 5.4.2.7), no gene assigned.
- 2-Deoxy-D-ribose 5-phosphate → Acetaldehyde + Glyceraldehyde 3-phosphate in the cytosol. Deoxyribose-phosphate aldolase (EC 4.1.2.4), encoded by deoC [WP_013702045_1].
- ATP + D-Ribose → ADP + H+ + Alpha-D-Ribose 5-phosphate in the cytosol. Ribokinase (EC 2.7.1.15), no gene assigned.
- H2O + Sucrose → D-Fructose + D-Glucose in the cytosol. Sucrose hydrolyzing enzyme (EC 3.2.1.48), encoded by TRESU_RS04725 [WP_013701147_1].
- UDPglucose ⇌ UDPgalactose in the cytosol. UDPglucose 4-epimerase (EC 5.1.3.2), encoded by galE [WP_013701129_1] or TRESU_RS05395 [WP_013701271_1].
- D-Xylose ⇌ D-Xylulose in the cytosol. Xylose isomerase (EC 5.3.1.5), encoded by xylA [WP_013701478_1].
- ATP + D-Xylulose → ADP + H+ + D-Xylulose 5-phosphate in the cytosol. Xylulokinase (EC 2.7.1.17), encoded by xylB [WP_013701479_1].
- ATP + L-Xylulose → ADP + H+ + L-Xylulose 5-phosphate in the cytosol. L-xylulokinase (EC 2.7.1.53), no gene assigned.
- L-Xylulose 5-phosphate → L-Ribulose 5-phosphate in the cytosol. L-xylulose 5-phosphate 3-epimerase (EC 5.1.3.22), encoded by araD [WP_013702465_1].
- Maltose + Maltotriose → D-Glucose + Maltotetraose in the cytosol. Amylomaltase (maltotriose) (EC 2.4.1.25), encoded by malQ [WP_013702606_1].
- Maltose + Maltotetraose → D-Glucose + Maltopentaose in the cytosol. Amylomaltase (maltotetraose) (EC 2.4.1.25), encoded by malQ [WP_013702606_1].
- Maltose + Maltopentaose → D-Glucose + Maltohexaose in the cytosol. Amylomaltase (maltopentaose) (EC 2.4.1.25), encoded by malQ [WP_013702606_1].
- Maltose + Maltohexaose → D-Glucose + Maltoheptaose in the cytosol. Amylomaltase (maltohexaose) (EC 2.4.1.25), encoded by malQ [WP_013702606_1].
- Maltoheptaose + Phosphate ⇌ D-Glucose 1-phosphate + Maltohexaose in the cytosol. Maltodextrin phosphorylase (maltoheptaose) (EC 2.4.1.1), no gene assigned.
- Maltopentaose + Phosphate ⇌ D-Glucose 1-phosphate + Maltotetraose in the cytosol. Maltodextrin phosphorylase (maltopentaose) (EC 2.4.1.1), no gene assigned.
- Maltohexaose + Phosphate ⇌ D-Glucose 1-phosphate + Maltopentaose in the cytosol. Maltodextrin phosphorylase (maltohexaose) (EC 2.4.1.1), no gene assigned.
- H2O + Maltotetraose → D-Glucose + Maltotriose in the cytosol. Maltodextrin glucosidase (maltotetraose), no gene assigned.